Vitamin B6 metabolism - Mycolicibacterium gilvum Spyr1
KEGG pathway msp00750
Organism: Mycolicibacterium gilvum Spyr1 (Prokaryotes > Bacteria > Actinomycetota > Mycolicibacterium)
The steps and any description are KEGG's general ones. This genome's genes are matched to them by orthology.
Class: Metabolism > Metabolism of cofactors and vitamins

Reactions
* 2-Oxo-3-hydroxy-4-phosphobutanoate <=> O-Phospho-4-hydroxy-L-threonine. O-Phospho-4-hydroxy-L-threonine + 2-Oxoglutarate <=> 2-Oxo-3-hydroxy-4-phosphobutanoate + L-Glutamate (R05085, EC 2.6.1.52). Catalysed by phosphoserine aminotransferase: Mspyr1_11040.
* Pyridoxine phosphate => Pyridoxal phosphate. Pyridoxine phosphate + Oxygen <=> Hydrogen peroxide + Pyridoxal phosphate (R00278, EC 1.4.3.5). Catalysed by pyridoxamine 5'-phosphate oxidase: Mspyr1_11130.
* D-Ribose 5-phosphate + D-Glyceraldehyde 3-phosphate + L-Glutamine => Pyridoxal phosphate. D-Ribose 5-phosphate + D-Glyceraldehyde 3-phosphate + L-Glutamine <=> Pyridoxal phosphate + L-Glutamate + 3 H2O + Orthophosphate (R10089, EC 4.3.3.6). Catalysed by pyridoxal 5'-phosphate synthase pdxS subunit: Mspyr1_31750; pyridoxal 5'-phosphate synthase pdxT subunit: Mspyr1_31730.
* O-Phospho-4-hydroxy-L-threonine => 4-Hydroxy-L-threonine. O-Phospho-4-hydroxy-L-threonine + H2O <=> 4-Hydroxy-L-threonine + Orthophosphate (R05086, EC 4.2.3.1). Catalysed by threonine synthase: Mspyr1_17310.
* Pyridoxine <=> Pyridoxal. Pyridoxine + NADP+ <=> Pyridoxal + NADPH + H+ (R01708, EC 1.1.1.65). Catalysed by pyridoxine 4-dehydrogenase: Mspyr1_48490.
* Pyridoxine <=> Pyridoxal. Pyridoxine + Oxygen <=> Pyridoxal + Hydrogen peroxide (R01711, EC 1.4.3.5). Catalysed by pyridoxamine 5'-phosphate oxidase: Mspyr1_11130.
* Pyridoxamine phosphate => Pyridoxal phosphate. Pyridoxamine phosphate + H2O + Oxygen <=> Pyridoxal phosphate + Ammonia + Hydrogen peroxide (R00277, EC 1.4.3.5). Catalysed by pyridoxamine 5'-phosphate oxidase: Mspyr1_11130.
* Pyridoxamine <=> Pyridoxal. Pyridoxamine + H2O + Oxygen <=> Pyridoxal + Ammonia + Hydrogen peroxide (R01710, EC 1.4.3.5). Catalysed by pyridoxamine 5'-phosphate oxidase: Mspyr1_11130.

Modules complete in this genome
* Pyridoxal phosphate biosynthesis, R5P + glyceraldehyde-3P + glutamine => pyridoxal-P (M00916)
